Xenobiotic tolerance in an organism or community that the file does not name
Subsystem of SRR9222458.asm1 (Gibbons-Lab/2021_microbiome_course_data), a genome-scale metabolic model of an organism or community that the file does not name. It holds 11 reactions and 2 genes.
The model file names no subsystems; reactions are grouped by the subsystem or pathway that their identifiers have in BiGG, VMH, KEGG or MetaCyc, so a group may be only a fragment of its pathway.

reaction | equation | compartment | EC | gene rule | PMID
TNT nitroreductase 4 Hydroxylamino 2 6 dinitrotoluene | H+ + 2 NADPH + 2 4 6 Trinitrotoluene → 4 Hydroxylamino 2 6 dinitrotoluene + H2O + 2 NADP+ | cytosol | - | k141_54_78 | -
2 4 6 dinitrotoluene meisenheimer dihydrideTNT derived hydroxylamines condensation | 4 Hydroxylamino 2 6 dinitrotoluene + 2 4 6 trinitrotoluene Meisenheimer dihydride complex → N N bis 3 5 dinitrotolyl amine + H2O + Nitrite | cytosol | - | none (spontaneous) | -
N N bis 3 5 dinitrotolyl  amine extrusion pump | N N bis 3 5 dinitrotolyl amine [cytosol] + H+ [periplasm] → N N bis 3 5 dinitrotolyl amine [extracellular space] + H+ [cytosol] | several | - | k141_132_12 | -
TNT nitroreductase 4 Hydroxylamino 2 6 dinitrotoluene | H+ + 2 NADH + 2 4 6 Trinitrotoluene → 4 Hydroxylamino 2 6 dinitrotoluene + H2O + 2 NAD+ | cytosol | - | k141_54_78 | -
TNT nitroreductase 2 Hydroxylamino 4 6 dinitrotoluene | H+ + 2 NADPH + 2 4 6 Trinitrotoluene → 2 Hydroxylamino 4 6 dinitrotoluene + H2O + 2 NADP+ | cytosol | - | k141_54_78 | -
2 4 6 dinitrotoluene meisenheimer dihydrideTNT derived hydroxylamines condensation | 2 Hydroxylamino 4 6 dinitrotoluene + 2 4 6 trinitrotoluene Meisenheimer dihydride complex → N 2 methyl 3 5 dinitrophenyl 4 methyl 3 5 dinitroaniline + H2O + Nitrite | cytosol | - | none (spontaneous) | -
N  2 methyl 3 5 dinitrophenyl  4 methyl 3 5 dinitroaniline extrusion pump | N 2 methyl 3 5 dinitrophenyl 4 methyl 3 5 dinitroaniline [cytosol] + H+ [periplasm] → N 2 methyl 3 5 dinitrophenyl 4 methyl 3 5 dinitroaniline [extracellular space] + H+ [cytosol] | several | - | k141_132_12 | -
TNT nitroreductase 2 Hydroxylamino 4 6 dinitrotoluene | H+ + 2 NADH + 2 4 6 Trinitrotoluene → 2 Hydroxylamino 4 6 dinitrotoluene + H2O + 2 NAD+ | cytosol | - | k141_54_78 | -
TNT nitroreductase Meisenheimer monohydride complex forming | H+ + NADPH + 2 2 4 6 Trinitrotoluene → NADP+ + 2 2 4 6 Trinitrotoluene Meisenheimer monohydride complex | cytosol | - | k141_54_78 | -
TNT nitroreductase Meisenheimer dihydride complex forming | H+ + NADPH + 2 2 4 6 Trinitrotoluene Meisenheimer monohydride complex → NADP+ + 2 2 4 6 trinitrotoluene Meisenheimer dihydride complex | cytosol | - | k141_54_78 | -
2 4 6 trinitrotoluene extrusion pump | H+ [periplasm] + 2 4 6 Trinitrotoluene [cytosol] → H+ [cytosol] + 2 4 6 Trinitrotoluene [extracellular space] | several | - | k141_132_12 | -